One subsystem of AGORA2 Enterococcus faecalis HEF39, a genome-scale metabolic model of Enterococcus faecalis HEF39, version 2.01: 7 reactions and 8 genes.

1. glutamate racemase, EC 5.1.1.3
   D-Glutamate <-> L-glutamate  (cytosol)
   Genes: 1157368.3.1081.peg

2. L-Alanine Transaminase, EC 2.6.1.2
   2-Oxoglutarate + L-alanine <-> L-glutamate + Pyruvate  (cytosol)
   Genes: 1157368.3.1265.peg

3. Glutamine Synthetase, EC 6.3.1.2
   ATP + L-glutamate + Ammonium -> ADP + L-glutamine + H+ + phosphate  (cytosol)
   Genes: 1157368.3.1900_18.peg

4. L-Glutamate:NADP+ oxidoreductase (transaminating), EC 1.4.1.13
   2 L-glutamate + NADP+ <-> 2-Oxoglutarate + L-glutamine + H+ + NADPH  (cytosol)
   Genes: unknown gene and (SC5_RS14570 or SC5_RS14470)

5. glutamate dehydrogenase (NADP), EC 1.4.1.4
   L-glutamate + H2O + NADP+ <-> 2-Oxoglutarate + H+ + NADPH + Ammonium  (cytosol)
   Genes: 1157368.3.1365_8.peg

6. glutamate synthase (NADH2), EC 1.4.1.13
   2-Oxoglutarate + L-glutamine + H+ + NADH -> 2 L-glutamate + NAD+  (cytosol)
   Genes: 1157368.3.2153_2.peg or 1157368.3.2174_2.peg

7. 1-pyrroline-5-carboxylate dehydrogenase, EC 1.5.1.12
   1-Pyrroline-5-carboxylate + 2 H2O + NAD+ -> L-glutamate + H+ + NADH  (cytosol)

Genes: 1157368.3.1265.peg, 1157368.3.1900_18.peg, 1157368.3.1365_8.peg, SC5_RS14570, SC5_RS14470, 1157368.3.1081.peg, 1157368.3.2153_2.peg, 1157368.3.2174_2.peg

Subsystem: Glutamate metabolism